Histidine metabolism - Lysinibacillus sp. 2017
KEGG pathway lyz00340
Organism: Lysinibacillus sp. 2017 (Prokaryotes > Bacteria > Bacilli > Lysinibacillus)
Projected from a reference pathway through KEGG orthologs, so not all of it need apply to this organism.
Class: Metabolism > Amino acid metabolism

## Histidine biosynthesis, PRPP => histidine (module M00026, complete in this genome)
1) 5-Phospho-alpha-D-ribose 1-diphosphate <=> 1-(5-Phospho-D-ribosyl)-ATP. 1-(5-Phospho-D-ribosyl)-ATP + Diphosphate <=> ATP + 5-Phospho-alpha-D-ribose 1-diphosphate (R01071, EC 2.4.2.17). Catalysed by ATP phosphoribosyltransferase: DCE79_15230; ATP phosphoribosyltransferase regulatory subunit: DCE79_15235.
2) 1-(5-Phospho-D-ribosyl)-ATP => Phosphoribosyl-AMP. 1-(5-Phospho-D-ribosyl)-ATP + H2O <=> Phosphoribosyl-AMP + Diphosphate (R04035, EC 3.6.1.31). Catalysed by phosphoribosyl-AMP cyclohydrolase / phosphoribosyl-ATP pyrophosphohydrolase: DCE79_15205.
3) Phosphoribosyl-AMP => 5-(5-Phospho-D-ribosylaminoformimino)-1-(5-phosphoribosyl)-imidazole-4-carboxamide. Phosphoribosyl-AMP + H2O <=> 5-(5-Phospho-D-ribosylaminoformimino)-1-(5-phosphoribosyl)-imidazole-4-carboxamide (R04037, EC 3.5.4.19). Catalysed by phosphoribosyl-AMP cyclohydrolase / phosphoribosyl-ATP pyrophosphohydrolase: DCE79_15205.
4) 5-(5-Phospho-D-ribosylaminoformimino)-1-(5-phosphoribosyl)-imidazole-4-carboxamide <=> N-(5'-Phospho-D-1'-ribulosylformimino)-5-amino-1-(5''-phospho-D-ribosyl)-4-imidazolecarboxamide (R04640, EC 5.3.1.16). Catalysed by phosphoribosylformimino-5-aminoimidazole carboxamide ribotide isomerase: hisA (DCE79_12405).
5) N-(5'-Phospho-D-1'-ribulosylformimino)-5-amino-1-(5''-phospho-D-ribosyl)-4-imidazolecarboxamide => D-erythro-1-(Imidazol-4-yl)glycerol 3-phosphate. N-(5'-Phospho-D-1'-ribulosylformimino)-5-amino-1-(5''-phospho-D-ribosyl)-4-imidazolecarboxamide + L-Glutamine <=> D-erythro-1-(Imidazol-4-yl)glycerol 3-phosphate + 1-(5'-Phosphoribosyl)-5-amino-4-imidazolecarboxamide + L-Glutamate (R04558, EC 4.3.2.10). Catalysed by imidazole glycerol-phosphate synthase subunit HisF: DCE79_15210; imidazole glycerol-phosphate synthase subunit HisH: hisH (DCE79_15215).
6) D-erythro-1-(Imidazol-4-yl)glycerol 3-phosphate => 3-(Imidazol-4-yl)-2-oxopropyl phosphate. D-erythro-1-(Imidazol-4-yl)glycerol 3-phosphate <=> 3-(Imidazol-4-yl)-2-oxopropyl phosphate + H2O (R03457, EC 4.2.1.19). Catalysed by imidazoleglycerol-phosphate dehydratase: DCE79_15220.
7) 3-(Imidazol-4-yl)-2-oxopropyl phosphate <=> L-Histidinol phosphate. L-Histidinol phosphate + 2-Oxoglutarate <=> 3-(Imidazol-4-yl)-2-oxopropyl phosphate + L-Glutamate (R03243, EC 2.6.1.9). Catalysed by histidinol-phosphate aminotransferase: DCE79_06095.
8) L-Histidinol phosphate => L-Histidinol. L-Histidinol phosphate + H2O <=> L-Histidinol + Orthophosphate (R03013, EC 3.1.3.15). Catalysed by histidinol-phosphatase (PHP family): DCE79_13450, DCE79_05580.
9) L-Histidinol => L-Histidinal. L-Histidinol + NAD+ <=> L-Histidinal + NADH + H+ (R03012, EC 1.1.1.23). Catalysed by histidinol dehydrogenase: hisD (DCE79_15225).
10) L-Histidinal => L-Histidine. L-Histidinal + H2O + NAD+ <=> L-Histidine + NADH + H+ (R01163, EC 1.1.1.23). Catalysed by histidinol dehydrogenase: hisD.

## Histidine degradation, histidine => N-formiminoglutamate => glutamate (module M00045, complete in this genome)
1) L-Histidine => Urocanate. L-Histidine <=> Urocanate + Ammonia (R01168, EC 4.3.1.3). Catalysed by histidine ammonia-lyase: hutH (DCE79_14405).
2) Urocanate => 4-Imidazolone-5-propanoate. 4-Imidazolone-5-propanoate <=> Urocanate + H2O (R02914, EC 4.2.1.49). Catalysed by urocanate hydratase: hutU (DCE79_01120).
3) 4-Imidazolone-5-propanoate => N-Formimino-L-glutamate. 4-Imidazolone-5-propanoate + H2O <=> N-Formimino-L-glutamate (R02288, EC 3.5.2.7). Catalysed by imidazolonepropionase: DCE79_01125.
4) N-Formimino-L-glutamate => N-Formyl-L-glutamate. Reaction R02286. No gene is listed for this step.
5) N-Formyl-L-glutamate => L-Glutamate. Reaction R00525. No gene is listed for this step.
- Alternative to steps 4-5: N-Formimino-L-glutamate => L-Glutamate. N-Formimino-L-glutamate + H2O <=> L-Glutamate + Formamide (R02285, EC 3.5.3.8). Catalysed by formiminoglutamase: hutG (DCE79_01370).

## Further reactions
- Imidazole-4-acetaldehyde => Imidazole-4-acetate. Imidazole-4-acetaldehyde + NAD+ + H2O <=> Imidazole-4-acetate + NADH + H+ (R04065, EC 1.2.1.3). Catalysed by aldehyde dehydrogenase (NAD+): DCE79_03375.

## Modules complete in this genome
- Histidine biosynthesis, PRPP => histidine (M00026)
- Histidine degradation, histidine => N-formiminoglutamate => glutamate (M00045)
